M_barkeri_model_iMG746 (PhysiCelldFBA/dfba_sbml_models): Other
Organism: an organism or community that the file does not name
34 reactions and 52 genes.

- S-2-Acetolactate + H -> R-Acetoin + CO2 in the cytoplasm. acetolactate decarboxylase (EC 4.1.1.5), encoded by Mbar_A2915 or Mbar_A2916.
- N-6-Aminohexanoyl-6-aminohexanoate + H2O -> 2 6-Aminohexanoate in the cytoplasm. 6 aminohexanoate dimer hydrolase (EC 3.5.1.46), encoded by Mbar_A1202.
- ATP + H2O -> ADP + H + Phosphate in the cytoplasm. ATP maintenance requirement (EC 3.6.1.15, 3.6.1.3, 3.6.1.5), no gene assigned.
- Atrazine + H2O -> Chloride + H + Hydroxyatrazine in the cytoplasm. atrazine chlorohydrolase (EC 3.8.1.8), encoded by Mbar_A3252.
- 2-Carboxy-2-5-dihydro-5-oxofuran-2-acetate + H -> 5-Oxo-4-5-dihydrofuran-2-acetate + CO2 in the cytoplasm. 4 carboxymuconolactone decarboxylase (EC 4.1.1.44), encoded by Mbar_A0700 or Mbar_A1720 or Mbar_A3671.
- 5-6-dihydrouracil + H2O -> N-Carbamoyl-beta-alanine + H in the cytoplasm. dihydropyrimidinase 5 6 dihydrouracil (EC 3.5.2.2), encoded by Mbar_A0141 or Mbar_A1067 or Mbar_A1068 or Mbar_A2490 or Mbar_A2491.
- 5-6-Dihydrothymine + H2O -> 3-Ureidoisobutyrate + H in the cytoplasm. dihydropyrimidinase dihydrothymine (EC 3.5.2.2), encoded by Mbar_A0141 or Mbar_A1067 or Mbar_A1068 or Mbar_A2490 or Mbar_A2491.
- 3-Ureidoisobutyrate + H2O + 2 H -> CO2 + Ammonium + D-3-Amino-isobutanoate in the cytoplasm. beta-ureidopropionase (D-3-amino-isobutanoate forming), encoded by Mbar_A2044.
- 2 coenzyme-ferredoxin-420-2-reduced + O2 -> 2 coenzyme-ferredoxin-420-2-oxidized + 2 H2O + 2 H in the cytoplasm. F420H2 oxidase, encoded by Mbar_A2179 or Mbar_A3353.
- 3 coenzyme-ferredoxin-420-2-reduced + Sulfite <-> 3 coenzyme-ferredoxin-420-2-oxidized + 3 H2O + Hydrogen-sulfide + H in the cytoplasm. Sulfite reductase, encoded by Mbar_A1597 or Mbar_A2618.
- Hydrogen-sulfide + O-Succinyl-L-homoserine <-> H + L-Homocysteine + Succinate in the cytoplasm. O-succinylhomoserine lyase (L-cysteine)  2 (EC 2.5.1.-, 2.5.1.48), encoded by Mbar_A2427.
- CO2 + H2O <-> H + Bicarbonate in the cytoplasm. HCO3 equilibration reaction (EC 4.2.1.1), encoded by Mbar_A3020.
- 32 ATP + 8 ferredoxin-reduced-24Fe-4S + 32 H2O + nitrogen -> 32 ADP + 8 ferredoxin-oxidized-24Fe-4S + H2 + 22 H + 2 Ammonium + 32 Phosphate in the cytoplasm. nitrogenase, encoded by (Mbar_A1551 and Mbar_A1552 and Mbar_A1553) or (Mbar_A2276 and Mbar_A2277 and Mbar_A2278 and Mbar_A2281) or (Mbar_A0167 and Mbar_A0168 and Mbar_A0171).
- ATP + Diphosphate -> ADP + Inorganic-triphosphate in the cytoplasm. polyphosphate kinase, encoded by Mbar_A1195.
- H2O + 5-Phospho-alpha-D-ribose-1-diphosphate -> H + Phosphate + D-Ribose-1-5-bisphosphate in the cytoplasm. phosphoribosylpyrophosphate phosphatase (EC 3.6.1), encoded by Mbar_A2100.
- D-Ribose-1-5-bisphosphate -> D-Ribulose-1-5-bisphosphate in the cytoplasm. ribose 1 5 bisphosphate isomerase (EC 5.3.1.29), encoded by Mbar_A2100.
- 2 H + 2 Superoxide-anion -> Hydrogen-peroxide + O2 in the cytoplasm. superoxide dismutase (EC 1.15.1.1), encoded by Mbar_A2345 or Mbar_A3589.
- 2 Hydrogen-peroxide -> 2 H2O + O2 in the cytoplasm. catalase (EC 1.11.1.21, 1.11.1.6), encoded by Mbar_A0814.
- H2O + NMN <-> Phosphate + N-Ribosylnicotinamide in the cytoplasm. Nicotinamide ribonucleotide phosphohydrolase (EC 3.1.3.-, 3.1.3.5), encoded by Mbar_A1192.
- L-Aspartate + Nicotinamide-adenine-dinucleotide-phosphate -> H + Iminoaspartate + Nicotinamide-adenine-dinucleotide-phosphate--reduced in the cytoplasm. L-aspartate:NADP+ oxidoreductase (deaminating) (EC 1.4.1.21), encoded by Mbar_A1866.
- adenosyl-cobyric-acid + 1-Aminopropan-2-ol + ATP <-> Adenosyl-cobinamide + ADP + H + Phosphate in the cytoplasm. adenosylcobyric acid:(R)-1-aminopropan-2-ol ligase (ADP-forming) (EC 6.3.1.10), encoded by Mbar_A3454.
- D-Glucose-6-phosphate <-> 1D-myo-Inositol 3-phosphate in the cytoplasm. 1D-myo-inositol-3-phosphate lyase (isomerizing) (EC 5.5.1.4), encoded by Mbar_A1040.
- L-Aspartate + ATP + tRNA asparagine acceptor -> AMP + Diphosphate + tRNA asparagine acceptor (aspartate) in the cytoplasm. Asparaginyl-tRNA synthetase 2 (correction pathway part 1), encoded by Mbar_A3173.
- ATP + L-Glutamine + H2O + tRNA asparagine acceptor (aspartate) -> ADP + L-Glutamate + H + Phosphate + tRNA asparagine acceptor (asparagine) in the cytoplasm. Asparaginyl-tRNA synthetase 2 (correction pathway part 2), encoded by Mbar_A0882 and Mbar_A0883 and Mbar_A0884.
- 2-Oxoglutarate + N-Succinyl-LL-2,6-diaminoheptanedioate <-> L-Glutamate + N-Succinyl-2-L-amino-6-oxoheptanedioate in the cytoplasm. N-Succinyl-L-2,6-diaminoheptanedioate:2-oxoglutarate (EC 2.6.1.17), encoded by Mbar_A0871.
- Nicotinamide-adenine-dinucleotide + Dihydrolipolprotein -> H + Nicotinamide-adenine-dinucleotide--reduced + Lipoylprotein in the cytoplasm. dihydrolipoylprotein:NAD+ oxidoreductase, encoded by Mbar_A2696.
- H2O + Nicotinamide-adenine-dinucleotide + Glyoxylate <-> 2 H + Nicotinamide-adenine-dinucleotide--reduced + Oxalate in the cytoplasm. glyoxylate oxioreductase, encoded by Mbar_A2387.
- H + Oxalate -> CO2 + Formate in the cytoplasm. oxalate decarboxylase (EC 4.1.1.2), encoded by Mbar_A1827.
- ATP + Deoxyribose -> ADP + H + 2-Deoxy-D-ribose 5-phosphate in the cytoplasm. Deoxyribokinase (EC 2.7.1.15), encoded by Mbar_A2903.
- H2O + Nicotinamide-adenine-dinucleotide + Aminoacetaldehyde -> Glycine + 2 H + Nicotinamide-adenine-dinucleotide--reduced in the cytoplasm. Aminoacetaldehyde oxidation, encoded by Mbar_A2387.
- 1-Pyrroline-5-carboxylate + S-Adenosyl-L-methionine -> S-Adenosyl-L-homocysteine + H + 1-Pyrroline-4-methyl-5-carboxylate in the cytoplasm. L-Pyrrolysine synthesis 1, encoded by Mbar_A0838.
- ATP + L-Lysine + 1-Pyrroline-4-methyl-5-carboxylate -> ADP + H + Phosphate + L-pyrrolysine in the cytoplasm. L-Pyrrolysine synthesis 2, encoded by Mbar_A0837.
- ATP + tRNA-Ala + L-pyrrolysine -> AMP + Diphosphate + trna(pyr-L) in the cytoplasm. pyrrolysyl-tRNA synthase, encoded by Mbar_A0839.
- S-Adenosyl-L-homocysteine + H + 5-Methyltetrahydropteroyltri-L-glutamate -> S-Adenosyl-L-methionine + Tetrahydropteroyltri-L-glutamate in the cytoplasm. 5-methyltetrahydropteroyltriglutamate methyltransferase, encoded by Mbar_A1022 or Mbar_A1023.